Mus musculus (alejandrocs98/masters-thesis): Inositol phosphate metabolism
Organism: Mus musculus
65 reactions and 90 genes.

- D-Glucose 6-Phosphate → 1D-Myo-Inositol 1-Phosphate in the cytoplasm. Myo Inositol 1 phosphate synthase (EC 5.5.1.4), encoded by Isyna1.
- H2O + 1D-Myo-Inositol 1-Phosphate → Myo-Inositol + Orthophosphate in the cytoplasm. Myo-inositol 1-phosphatase (EC 3.1.3.25), encoded by Impa1 or Impa2 or Mtmr1 or Mtmr2.
- Myo-Inositol + Oxygen → D-Glucuronate + H2O + H+ in the cytoplasm. Myo-Inositol:oxygen oxidoreductase (EC 1.13.99.1), encoded by Miox.
- H2O + 5-Diphosphoinositol Pentakisphosphate → H+ + Myo-Inositol Hexakisphosphate + Orthophosphate in the nucleus. 5-diphosphoinositol-1,2,3,4,6-pentakisphosphate diphosphohydrolase, nuclear (EC 3.6.1.52), encoded by Ip6k2 or Ip6k1 or Ip6k3.
- D-Glucose 6-Phosphate → 1D-Myo-Inositol 3-Phosphate in the cytoplasm. 1D-myo-inositol-3-phosphate lyase (isomerizing) (EC 5.5.1.4), encoded by Isyna1.
- H2O + 1D-Myo-Inositol 3-Phosphate → Myo-Inositol + Orthophosphate in the cytoplasm. 1D-myo-Inositol 3-phosphate phosphohydrolase (EC 3.1.3.25), encoded by Impa1 or Impa2.
- Phosphoethanolaminyl-Trimannosyl-Glucosaminyl-Acylphosphatidylinositol (H6) + Phosphatidylethanolamine → 1,2-Diacylglycerol-Ld-Pe-Pool + (Phosphoethanolaminyl-Mannosyl),(Phosphoethanolaminyl)-Dimannosyl-Glucosaminyl-Acylphosphatidylinositol (H7) in the endoplasmic_reticulum. HMR 8395, encoded by Pigf or Pigg.
- (Phosphoethanolaminyl-Mannosyl),(Phosphoethanolaminyl)-Dimannosyl-Glucosaminyl-Acylphosphatidylinositol (H7) + Phosphatidylethanolamine → 1,2-Diacylglycerol-Ld-Pe-Pool + Gpi Heparan Sulfate in the endoplasmic_reticulum. HMR 8399, encoded by Pign.
- Phosphoethanolaminyl-Trimannosyl-Glucosaminyl-Acylphosphatidylinositol (H6) + Phosphatidylethanolamine → 1,2-Diacylglycerol-Ld-Pe-Pool + (Phosphoethanolaminyl-Dimannosyl),(Phosphoethanolaminyl)-Mannosyl-Glucosaminyl-Acylphosphatidylinositol (H7) in the endoplasmic_reticulum. HMR 8397, encoded by Pign.
- H2O + 1D-Myo-Inositol 1,3,4,5-Tetrakisphosphate → 1D-Myo-Inositol 1,3,4-Trisphosphate + Orthophosphate in the cytoplasm. D-myo-Inositol 1,3,4,5-tetrakisphosphate 5-phosphohydrolase, encoded by Inpp5d or Synj1 or Inppl1 or Inpp5j or Inpp5b or Inpp5e or Inpp5a.
- H2O + 1D-Myo-Inositol 1,3,4-Trisphosphate → 1D-Myo-Inositol 1,3-Bisphosphate + Orthophosphate in the cytoplasm. Inositol-1,3,4-trisphosphate 4-phosphatase (EC 3.1.3.66), no gene assigned.
- H2O + 1D-Myo-Inositol 1,3-Bisphosphate → 1D-Myo-Inositol 1-Phosphate + Orthophosphate in the cytoplasm. Inositol-1,3-bisphosphate 3-phosphatase (EC 3.1.3.64), no gene assigned.
- H2O + 1D-Myo-Inositol 1,3,4-Trisphosphate → 1D-Myo-Inositol 3,4-Bisphosphate + Orthophosphate in the cytoplasm. D-myo-Inositol 1,3,4-trisphosphate 1-phosphohydrolase (EC 3.1.3.57), encoded by Inpp1.
- H2O + 1D-Myo-Inositol 3,4-Bisphosphate → 1D-Myo-Inositol 3-Phosphate + Orthophosphate in the cytoplasm. D-myo-Inositol-3,4-bisphosphate 4-phosphohydrolase (EC 3.1.3.66), encoded by Inpp4a or Inpp4b.
- ATP + 1D-Myo-Inositol 1,3,4-Trisphosphate → ADP + H+ + 1D-Myo-Inositol 1,3,4,5-Tetrakisphosphate in the cytoplasm. Inositol-tetrakisphosphate 1-kinase, encoded by Itpk1.
- H2O + 1D-Myo-Inositol 1,3,4,5-Tetrakisphosphate → 1D-Myo-Inositol 1,4,5-Trisphosphate + Orthophosphate in the cytoplasm. D-myo-Inositol 1,3,4,5-tetrakisphosphate 3-phosphohydrolase, encoded by Minpp1.
- ATP + 1D-Myo-Inositol 1,4,5-Trisphosphate → ADP + H+ + 1D-Myo-Inositol 1,3,4,5-Tetrakisphosphate in the cytoplasm. Inositol-1,4,5-trisphosphate 3-kinase, encoded by Itpka or Itpkc or Itpkb.
- H2O + 1D-Myo-Inositol 1,4,5-Trisphosphate → (1R,2R,3R,4R,5R,6S)-2,3,5,6-Tetrahydroxy-4-(Phosphonatooxy)Cyclohexyl Phosphate + Orthophosphate in the cytoplasm. D-myo-Inositol-1,4,5-trisphosphate 5-phosphohydrolase, encoded by Inpp5d or Synj1 or Inppl1 or Inpp5j or Inpp5b or Inpp5e or Inpp5a.
- H2O + (1R,2R,3R,4R,5R,6S)-2,3,5,6-Tetrahydroxy-4-(Phosphonatooxy)Cyclohexyl Phosphate → 1D-Myo-Inositol 1-Phosphate + Orthophosphate in the cytoplasm. Inositol-1,4-bisphosphate 4-phosphatase, no gene assigned.
- H2O + (1R,2R,3R,4R,5R,6S)-2,3,5,6-Tetrahydroxy-4-(Phosphonatooxy)Cyclohexyl Phosphate → 1D-Myo-Inositol 4-Phosphate + Orthophosphate in the cytoplasm. D-myo-Inositol-1,4-bisphosphate 1-phosphohydrolase (EC 3.1.3.57), encoded by Inpp1.
- H2O + 1D-Myo-Inositol 4-Phosphate → Myo-Inositol + Orthophosphate in the cytoplasm. 1D-myo-Inositol 4-phosphate phosphohydrolase (EC 3.1.3.25), encoded by Impa1 or Impa2.
- H2O + 1-Phosphatidyl-1D-Myo-Inositol 3,4,5-Trisphosphate → Phosphatidylinositol 4,5-Bisphosphate + Orthophosphate in the cytoplasm. Phosphatidylinositol-3,4,5-trisphosphate 3-phosphatase, encoded by Pten.
- ATP + Phosphatidylinositol 4,5-Bisphosphate → ADP + H+ + 1-Phosphatidyl-1D-Myo-Inositol 3,4,5-Trisphosphate in the cytoplasm. Phosphatidylinositol 4,5-bisphosphate 3-kinase, encoded by (Pik3cb and Pik3r1) or (Pik3cd and Pik3r3) or (Pik3r2 and Pik3ca) or (Pik3cd and Pik3r1) or (Pik3r2 and Pik3cb) or (Pik3r1 and Pik3ca) or (Hcst and Pik3cg) or (Pik3r5 and Pik3cg) or (Pik3r1 and Pik3cd) or (Pik3ca and Pik3r1) or (Pik3ca and Pik3r3) or (Pik3cb and Pik3r3) or (Pik3cd and Pik3r2) or (Pik3r1 and Pik3cb).
- H2O + 1-Phosphatidyl-1D-Myo-Inositol 3,4,5-Trisphosphate → 1-Phosphatidyl-1D-Myo-Inositol 3,4-Bisphosphate + Orthophosphate in the cytoplasm. Phosphatidylinositol-3,4,5-trisphosphate 5-phosphatase, encoded by Inpp5b or Inpp5j or Inpp5d or Inppl1 or Synj2 or Inpp5e or Synj1 or Inpp5a.
- ATP + 1-Phosphatidyl-1D-Myo-Inositol 3,4-Bisphosphate → ADP + H+ + 1-Phosphatidyl-1D-Myo-Inositol 3,4,5-Trisphosphate in the cytoplasm. Phosphatidylinositol 3,4-bisphosphate 5-kinase, encoded by Pip5k1a or Pip5k1c or Pip5k1b.
- H2O + 1-Phosphatidyl-1D-Myo-Inositol 3,4,5-Trisphosphate → 1-Phosphatidyl-1D-Myo-Inositol 3,5-Bisphosphate + Orthophosphate in the cytoplasm. Phosphatidylinositol-3, 4, 5-Trisphosphate 3-Phosphatase, encoded by Tpte or Pten.
- H2O + 1-Phosphatidyl-1D-Myo-Inositol 3,5-Bisphosphate → 1-Phosphatidyl-1D-Myo-Inositol 3-Phosphate + Orthophosphate in the cytoplasm. HMR 6545, encoded by Mtmr7 or Phpt1 or Mtmr1 or Mtmr2 or Mtmr6 or Tns2 or Nt5dc3 or Fig4 or Plppr5 or Nt5c or Sgpp1 or Ctdspl2 or Ptprq or Dusp11 or Ptpdc1 or Plpp7 or Sgpp2 or Mtmr14 or Inppl1 or Pmpca or Inpp5f or Nt5m or Plpp6 or Sacm1l or Mdp1.
- ATP + 1-Phosphatidyl-1D-Myo-Inositol 3-Phosphate → ADP + H+ + 1-Phosphatidyl-1D-Myo-Inositol 3,4-Bisphosphate in the cytoplasm. Phosphatidylinositol 3-phosphate 4-kinase, encoded by Pi4k2a or Pi4ka or Pip5k1a or Pip5k1c or Pip5k1b or Pi4kb.
- H2O + 1-Phosphatidyl-1D-Myo-Inositol 3,4-Bisphosphate → 1-Phosphatidyl-1D-Myo-Inositol 3-Phosphate + Orthophosphate in the cytoplasm. 1-Phosphatidyl-1D-Myo-Inositol-3, 4-Bisphosphate 4-Phosphohydrolase, encoded by Inpp4a or Inpp4b.
- ATP + 1-Phosphatidyl-1D-Myo-Inositol 3-Phosphate → ADP + H+ + 1-Phosphatidyl-1D-Myo-Inositol 3,5-Bisphosphate in the cytoplasm. Phosphatidylinositol 3-phosphate 5-kinase, encoded by Pip5k1a or Pip5k1c or Pip5k1b.
- ATP + 1-Phosphatidyl-1D-Myo-Inositol 3,5-Bisphosphate → ADP + H+ + 1-Phosphatidyl-1D-Myo-Inositol 3,4,5-Trisphosphate in the cytoplasm. 1-Phosphatidylinositol-4-Phosphate 5-Kinase, encoded by Pip5k1b or Pip5k1a or Pip5kl1 or Pip5k1c.
- H2O + 1-Phosphatidyl-1D-Myo-Inositol 3,4-Bisphosphate → 1-Phosphatidyl-1D-Myo-Inositol 4-Phosphate + Orthophosphate in the cytoplasm. Phosphatidylinositol-3, 4, 5-Trisphosphate 3-Phosphatase, encoded by Tpte or Pten.
- H2O + 1-Phosphatidyl-1D-Myo-Inositol 4-Phosphate → Diglyceride + H+ + (1R,2R,3R,4R,5R,6S)-2,3,5,6-Tetrahydroxy-4-(Phosphonatooxy)Cyclohexyl Phosphate in the cytoplasm. Phosphatidylinositol 4-phosphate phospholipase C, encoded by Plcb1 or Plce1 or Plch2 or Plcd3 or Plcz1 or Plch1 or Plcl1 or Plcb3 or Plcd1 or Plcxd2 or Plcb4 or Plcg1 or Plcg2 or Plcb2 or Plcd4.
- H2O + 1-Phosphatidyl-1D-Myo-Inositol 4-Phosphate → 1-Phosphatidyl-1D-Myo-Inositol + Orthophosphate in the cytoplasm. Phosphatidylinositol-4-phosphate 4-phosphatase, no gene assigned.
- ATP + 1-Phosphatidyl-1D-Myo-Inositol → ADP + H+ + 1-Phosphatidyl-1D-Myo-Inositol 5-Phosphate in the cytoplasm. Phosphatidylinositol 5-kinase, encoded by Pip5k1a or Pip5k1c or Pip5k1b.
- ATP + 1-Phosphatidyl-1D-Myo-Inositol 5-Phosphate → ADP + H+ + Phosphatidylinositol 4,5-Bisphosphate in the cytoplasm. Phosphatidylinositol-5-phosphate 4-kinase, encoded by Pi4ka or Pi4k2a or Pi4kb.
- H2O + Phosphatidylinositol 4,5-Bisphosphate → 1-Phosphatidyl-1D-Myo-Inositol 5-Phosphate + Orthophosphate in the cytoplasm. Phosphatidylinositol-4,5-bisphosphate 4-phosphatase, no gene assigned.
- H2O + 1-Phosphatidyl-1D-Myo-Inositol 5-Phosphate → 1-Phosphatidyl-1D-Myo-Inositol + Orthophosphate in the cytoplasm. Phosphatidylinositol-3, 4, 5-Trisphosphate 3-Phosphatase, encoded by Tpte or Pten.
- H2O + 1-Phosphatidyl-1D-Myo-Inositol → Diglyceride + H+ + 1D-Myo-Inositol 1-Phosphate in the cytoplasm. Phosphatidylinositol phospholipase C, encoded by Plcb1 or Plcg2 or Plch1 or Plcd3 or Plcz1 or Plcd4 or Plch2 or Plcg1 or Plce1 or Plcxd2 or Plcb4 or Plcb3 or Plcl1 or Plcb2 or Plcd1.
- ATP + 1-Phosphatidyl-1D-Myo-Inositol → ADP + H+ + 1-Phosphatidyl-1D-Myo-Inositol 3-Phosphate in the cytoplasm. Phosphatidylinositol 3-kinase, encoded by (Pik3r1 and Pik3cb) or (Pik3r5 and Pik3cg) or (Pik3ca and Pik3r1) or (Pik3cd and Pik3r1) or Pik3c2b or Pik3c2a or (Pik3cd and Pik3r2) or (Pik3r1 and Pik3cd) or (Pik3r2 and Pik3cb) or Pik3c2g or (Pik3ca and Pik3r3) or (Pik3cb and Pik3r1) or (Hcst and Pik3cg) or (Pik3cb and Pik3r3) or (Pik3r2 and Pik3ca) or Pik3c3 or (Pik3cd and Pik3r3) or (Pik3r1 and Pik3ca).
- ATP + 1-Phosphatidyl-1D-Myo-Inositol 5-Phosphate → ADP + H+ + 1-Phosphatidyl-1D-Myo-Inositol 3,5-Bisphosphate in the cytoplasm. Phosphatidylinositol-5-phosphate 3-kinase, encoded by (Pik3r1 and Pik3cb) or (Pik3r5 and Pik3cg) or (Pik3r1 and Pik3ca) or (Pik3cd and Pik3r1) or Pik3c2b or Pik3c2a or (Pik3cd and Pik3r2) or (Pik3r1 and Pik3cd) or (Pik3r2 and Pik3cb) or (Pik3ca and Pik3r1) or Pik3c2g or (Pik3ca and Pik3r3) or (Pik3cb and Pik3r1) or (Hcst and Pik3cg) or (Pik3cb and Pik3r3) or (Pik3r2 and Pik3ca) or Pik3c3 or (Pik3cd and Pik3r3).
- H2O + Phosphatidylinositol 4,5-Bisphosphate → 1-Phosphatidyl-1D-Myo-Inositol 4-Phosphate + Orthophosphate in the cytoplasm. Phosphatidylinositol-4,5-bisphosphate 5-phosphatase, encoded by Synj1 or Inpp5e or Ocrl or Synj2 or Inpp5b.
- ATP + 1-Phosphatidyl-1D-Myo-Inositol 4-Phosphate → ADP + H+ + 1-Phosphatidyl-1D-Myo-Inositol 3,4-Bisphosphate in the cytoplasm. Phosphatidylinositol 4-phosphate 3-kinase, encoded by (Pik3cb and Pik3r1) or (Pik3r2 and Pik3ca) or (Pik3cd and Pik3r2) or Pik3c2b or Pik3c2a or (Pik3cd and Pik3r3) or (Pik3cd and Pik3r1) or (Pik3cb and Pik3r3) or (Pik3r1 and Pik3ca) or Pik3c2g or (Pik3r2 and Pik3cb) or (Pik3r5 and Pik3cg) or (Pik3r1 and Pik3cd) or (Pik3ca and Pik3r3) or (Pik3ca and Pik3r1) or (Hcst and Pik3cg) or (Pik3r1 and Pik3cb).
- H2O + Phosphatidylinositol 4,5-Bisphosphate → Diglyceride + H+ + 1D-Myo-Inositol 1,4,5-Trisphosphate in the cytoplasm. Phosphatidylinositol 4,5-bisphosphate phospholipase C, encoded by Plcb1 or Plcg2 or Plch2 or Plcd3 or Plcz1 or Plcd4 or Plcb2 or Plcg1 or Plce1 or Plcd1 or Plcb4 or Plcb3 or Plcl1 or Plcxd2 or Plch1.
- H2O + 1-Phosphatidyl-1D-Myo-Inositol 3,4,5-Trisphosphate → Phosphatidylinositol 4,5-Bisphosphate + Orthophosphate in the nucleus. Phosphatidylinositol-3,4,5-trisphosphate 3-phosphatase, nuclear, encoded by Pten.
- ATP + Phosphatidylinositol 4,5-Bisphosphate → ADP + H+ + 1-Phosphatidyl-1D-Myo-Inositol 3,4,5-Trisphosphate in the nucleus. Phosphatidylinositol 4,5-bisphosphate 3-kinase, nuclear, no gene assigned.
- H2O + 1-Phosphatidyl-1D-Myo-Inositol 3,4,5-Trisphosphate → 1-Phosphatidyl-1D-Myo-Inositol 3,4-Bisphosphate + Orthophosphate in the nucleus. Phosphatidylinositol-3,4,5-trisphosphate 5-phosphatase, nuclear, no gene assigned.
- H2O + 1-Phosphatidyl-1D-Myo-Inositol 3,4-Bisphosphate → 1-Phosphatidyl-1D-Myo-Inositol 4-Phosphate + Orthophosphate in the nucleus. Phosphatidylinositol-3,4-bisphosphate 3-phosphatase, nuclear, no gene assigned.
- ATP + 1-Phosphatidyl-1D-Myo-Inositol 4-Phosphate → ADP + H+ + 1-Phosphatidyl-1D-Myo-Inositol 3,4-Bisphosphate in the nucleus. Phosphatidylinositol 4-phosphate 3-kinase, nuclear, no gene assigned.
- H2O + 1-Phosphatidyl-1D-Myo-Inositol 3,4-Bisphosphate → 1-Phosphatidyl-1D-Myo-Inositol 3-Phosphate + Orthophosphate in the nucleus. Phosphatidylinositol-3,4-bisphosphate 4-phosphatase, nuclear, no gene assigned.
- H2O + 1-Phosphatidyl-1D-Myo-Inositol 3-Phosphate → 1-Phosphatidyl-1D-Myo-Inositol + Orthophosphate in the nucleus. Phosphatidylinositol-3-phosphate 3-phosphatase, nuclear, no gene assigned.
- ATP + 1-Phosphatidyl-1D-Myo-Inositol → ADP + H+ + 1-Phosphatidyl-1D-Myo-Inositol 3-Phosphate in the nucleus. Phosphatidylinositol 3-kinase, nuclear, no gene assigned.
- ATP + 1-Phosphatidyl-1D-Myo-Inositol 3-Phosphate → ADP + H+ + 1-Phosphatidyl-1D-Myo-Inositol 3,4-Bisphosphate in the nucleus. Phosphatidylinositol 3-phosphate 4-kinase, nuclear, no gene assigned.
- ATP + 1-Phosphatidyl-1D-Myo-Inositol 3,4-Bisphosphate → ADP + H+ + 1-Phosphatidyl-1D-Myo-Inositol 3,4,5-Trisphosphate in the nucleus. Phosphatidylinositol 3,4-bisphosphate 5-kinase, nuclear, no gene assigned.
- ATP + 1-Phosphatidyl-1D-Myo-Inositol → ADP + H+ + 1-Phosphatidyl-1D-Myo-Inositol 4-Phosphate in the nucleus. Phosphatidylinositol 4-kinase, nuclear, no gene assigned.
- ATP + 1-Phosphatidyl-1D-Myo-Inositol 4-Phosphate → ADP + H+ + Phosphatidylinositol 4,5-Bisphosphate in the nucleus. Phosphatidylinositol 4-phosphate 5-kinase, nuclear, no gene assigned.
- H2O + Phosphatidylinositol 4,5-Bisphosphate → 1-Phosphatidyl-1D-Myo-Inositol 4-Phosphate + Orthophosphate in the nucleus. Phosphatidylinositol-4,5-bisphosphate 5-phosphatase, nuclear, no gene assigned.
- H2O + 1-Phosphatidyl-1D-Myo-Inositol 4-Phosphate → Diglyceride + H+ + (1R,2R,3R,4R,5R,6S)-2,3,5,6-Tetrahydroxy-4-(Phosphonatooxy)Cyclohexyl Phosphate in the nucleus. Phosphatidylinositol 4-phosphate phospholipase C, nucleus, encoded by Plcb1.
- ATP + 1-Phosphatidyl-1D-Myo-Inositol → ADP + H+ + 1-Phosphatidyl-1D-Myo-Inositol 5-Phosphate in the nucleus. Phosphatidylinositol 5-kinase, nuclear, no gene assigned.
- ATP + 1-Phosphatidyl-1D-Myo-Inositol 5-Phosphate → ADP + H+ + Phosphatidylinositol 4,5-Bisphosphate in the nucleus. Phosphatidylinositol-5-phosphate 4-kinase, nuclear, no gene assigned.
- H2O + 1-Phosphatidyl-1D-Myo-Inositol → Diglyceride + H+ + 1D-Myo-Inositol 1-Phosphate in the nucleus. Phosphatidylinositol phospholipase C, nucleus, encoded by Plcb1.
- H2O + 5-Diphosphoinositol Pentakisphosphate → H+ + Myo-Inositol Hexakisphosphate + Orthophosphate in the cytoplasm. 5 diphosphoinositol 1 2 3 4 6 pentakisphosphate diphosphohydrolase (EC 3.6.1.52), encoded by Ip6k3 or Ip6k1.
- ATP + Myo-Inositol Hexakisphosphate → ADP + 5-Diphosphoinositol Pentakisphosphate in the cytoplasm. 5 diphosphoinositol 1 2 3 4 6 pentakisphosphate synthase (EC 2.7.4.21), encoded by Ip6k2 or Ppip5k2 or Ip6k3 or Ppip5k1 or Ip6k1.
- H2O + 1-Phosphatidyl-1D-Myo-Inositol 5-Phosphate → 1-Phosphatidyl-1D-Myo-Inositol + Orthophosphate in the Golgi. Phosphatidylinositol-3, 4, 5-Trisphosphate 3-Phosphatase, encoded by Tpte or Pten.
- ATP + 1-Phosphatidyl-1D-Myo-Inositol → ADP + H+ + 1-Phosphatidyl-1D-Myo-Inositol 5-Phosphate in the Golgi. 1-Phosphatidylinositol-4-Phosphate 5-Kinase, encoded by Pip5k1b or Pip5k1a or Pip5kl1 or Pip5k1c.